# Triacylglycerol Degradation TG(18:3(6Z,9Z,12Z)/18:3(9Z,12Z,15Z)/22:0) (SMP0013270, PW014134)

Organism: Arabidopsis thaliana
Category: Metabolite Pathway / Metabolic

## Description
In higher plants, the primary seed storage reserve is triacylglycerol rather than carbohydrates. Thus, triacylglycerol degradation is an important pathway from which plants obtain energy for growth. First, triacylglycerol lipase, an enzyme localized to the oil body (storage vacuole) membrane, catalyzes the conversion of a triglyceride into a 1,2-diglyceride. Second, the predicted enzyme diglyceride lipase (coloured orange in the image) is theorized to catalyze the conversion of a 1,2-diglyceride iinto a 2-acylglycerol. Third, a 2-acylglycerol is spontaneously converted into a 1-monoglyceride. Fourth, acylhydrolase catalyzes the conversion of a 1-monoglyceride into glycerol. Fifth, glycerol kinase catalyzes the conversion of glycerol into glycerol 3-phosphate. Sixth, glycerol-3-phosphate dehydrogenase (coloured dark green in the image), localized to the mitochondrial inner membrane, catalyzes the conversion of glycerol 3-phosphate into glycerone phosphate.

## Steps
1. Water + TG(18:3(6Z,9Z,12Z)/18:3(9Z,12Z,15Z)/22:0) => Hydrogen Ion + DG(18:3(6Z,9Z,12Z)/18:3(9Z,12Z,15Z)/0:0) + Behenic acid; catalyst: triacylglycerol lipase (SDP1); EC 3.1.1.3
2. Water + DG(18:3(6Z,9Z,12Z)/18:3(9Z,12Z,15Z)/0:0) => Gamma-Linolenic acid + MG(0:0/18:3(9Z,12Z,15Z)/0:0) + Hydrogen Ion; catalyst: diglyceride lipase (?); EC 3.1.1.34/3.1.1.79
3. MG(0:0/18:3(9Z,12Z,15Z)/0:0) => MG(18:3(9Z,12Z,15Z)/0:0/0:0); spontaneous
4. Water + MG(18:3(9Z,12Z,15Z)/0:0/0:0) => Glycerol + Alpha-Linolenic acid + Hydrogen Ion; catalyst: acylhydrolase (DSEL); EC 3.1.1.23
5. Glycerol + Adenosine triphosphate <=> Adenosine diphosphate + Hydrogen Ion + Glycerol 3-phosphate; catalyst: glycerol kinase (NHO1); EC 2.7.1.30
6. Transport: Glycerol 3-phosphate [Cytosol] => Glycerol 3-phosphate [Mitochondrial Inner Membrane]; transporter: glycerol 3-phosphate transporter (?)
7. Glycerol 3-phosphate + an electron-transfer quinone => Glycerone phosphate + electron-transfer quinol; catalyst: glycerol-3-phosphate dehydrogenase (SDP6); EC 1.1.5.3

## Linked pathways
diacylglycerol and triacylglycerol biosynthesis via TG(18:3(6Z,9Z,12Z)/18:3(9Z,12Z,15Z)/22:0)

## Proteins
glycerol kinase (NHO1, Q9M8L4); acylhydrolase (DSEL, O49523); glycerol 3-phosphate transporter (?, Z0Z000); glycerol-3-phosphate dehydrogenase (SDP6, Q9SS48); diglyceride lipase (?, Z0Z000); triacylglycerol lipase (SDP1, Q9LZA6)

## Metabolites
Adenosine diphosphate; Adenosine triphosphate; Alpha-Linolenic acid; Behenic acid; DG(18:3(6Z,9Z,12Z)/18:3(9Z,12Z,15Z)/0:0); Gamma-Linolenic acid; Glycerol; Glycerol 3-phosphate; Glycerone phosphate; Hydrogen Ion; MG(0:0/18:3(9Z,12Z,15Z)/0:0); MG(18:3(9Z,12Z,15Z)/0:0/0:0); TG(18:3(6Z,9Z,12Z)/18:3(9Z,12Z,15Z)/22:0); Water; an electron-transfer quinone; electron-transfer quinol

## References
PMID 22303259, PMID 21477884, PMID 14756771, PMID 12586344, PMID 11130712, PMID 27862469, PMID 11130713